# Degradation of flavonoids - Klebsiella pneumoniae Kp52.145
KEGG pathway kpnk00946
Organism: Klebsiella pneumoniae Kp52.145 (Prokaryotes > Bacteria > Enterobacteria > Klebsiella)
Projected from a reference pathway through KEGG orthologs, so not all of it need apply to this organism.
Class: Metabolism > Biosynthesis of other secondary metabolites

Flavonoids are polyphenolic compounds with the C6-C3-C6 skeleton structure. Natural flavonoids, including their O-glycoside and C-glycoside forms, are synthesized as plant secondary metabolites and thus ubiquitously found in foods of plant origin. Because of the potential health benefits of dietary flavonoids, there has been much interest in characterizing the involvement of gut microbiome and identifying key metabolites and their interactions. For example, equol metabolized from soy products is known to have estrogenic activity.

Reactions:
* Daidzin => Daidzein. Daidzin + H2O <=> Daidzein + beta-D-Glucose (R13051, EC 3.2.1.21). Catalysed by beta-glucosidase: unnamed protein product (BN49_3786).
* Genistin => Genistein. Genistin + H2O <=> Genistein + beta-D-Glucose (R13052, EC 3.2.1.21). Catalysed by beta-glucosidase: unnamed protein product.
* Isoquercitrin => Quercetin. Isoquercitrin + H2O <=> Quercetin + beta-D-Glucose (R13065, EC 3.2.1.21). Catalysed by beta-glucosidase: unnamed protein product.
* Naringenin 7-O-beta-D-glucoside => Naringenin. Naringenin 7-O-beta-D-glucoside + H2O <=> Naringenin + beta-D-Glucose (R13081, EC 3.2.1.21). Catalysed by beta-glucosidase: unnamed protein product.
